AGORA2 Lachnoclostridium nov ERR2230076: Phenylalanine metabolism
Organism: Lachnoclostridium nov ERR2230076
10 reactions and 12 genes.
Reactions are grouped by the subsystem they have in other AGORA2 strains.

1. 3-deoxy-D-arabino-heptulosonate 7-phosphate synthetase (DDPA), EC 4.1.2.15
   D-Erythrose 4-phosphate + H2O + Phosphoenolpyruvate => 2-Dehydro-3-deoxy-D-arabino-heptonate 7-phosphate + phosphate  (cytoplasm)
   Genes: ERR2230076.contigs.RAST.CDS.396 and unknown genes

2. 3-dehydroquinate synthase (DHQS), EC 4.2.3.4
   2-Dehydro-3-deoxy-D-arabino-heptonate 7-phosphate => 3-Dehydroquinate + phosphate  (cytoplasm)
   Genes: ERR2230076.contigs.RAST.CDS.1196

3. 3-dehydroquinate dehydratase, irreversible (DHQTi), EC 4.2.1.10
   3-Dehydroquinate => 3-Dehydroshikimate + H2O  (cytoplasm)
   Genes: ERR2230076.contigs.RAST.CDS.3545

4. shikimate dehydrogenase (SHK3Dr), EC 1.1.1.25
   3-Dehydroshikimate + H+ + NADPH <=> NADP+ + Shikimate  (cytoplasm)
   Genes: ERR2230076.contigs.RAST.CDS.3549 or ERR2230076.contigs.RAST.CDS.3550

5. shikimate kinase (SHKK), EC 2.7.1.71
   ATP + Shikimate => ADP + H+ + Shikimate 5-phosphate  (cytoplasm)
   Genes: ERR2230076.contigs.RAST.CDS.3540 or ERR2230076.contigs.RAST.CDS.453

6. 3-phosphoshikimate 1-carboxyvinyltransferase (PSCVT), EC 2.5.1.19
   Phosphoenolpyruvate + Shikimate 5-phosphate <=> 5-O-(1-Carboxyvinyl)-3-phosphoshikimate + phosphate  (cytoplasm)
   Genes: ERR2230076.contigs.RAST.CDS.729

7. chorismate synthase (CHORS), EC 4.2.3.5
   5-O-(1-Carboxyvinyl)-3-phosphoshikimate => chorismate + phosphate  (cytoplasm)
   Genes: ERR2230076.contigs.RAST.CDS.386

8. L-arogenate:2-oxoglutarate aminotransferase (LARGNAT), EC 2.6.1.57
   L-Arogenate + Oxaloacetate <=> L-aspartate + Prephenate  (cytoplasm)
   Genes: ERR2230076.contigs.RAST.CDS.3522

9. prephenate dehydratase (PPNDH), EC 4.2.1.51
   H+ + Prephenate => CO2 + H2O + keto-phenylpyruvate  (cytoplasm)
   Genes: ERR2230076.contigs.RAST.CDS.3159

10. Phenylalanine Transaminase (PHETA1), EC 2.6.1.1, 2.6.1.42, 2.6.1.5, 2.6.1.57, 2.6.1.58, 2.6.1.9
   2-Oxoglutarate + L-phenylalanine <=> L-glutamate + keto-phenylpyruvate  (cytoplasm)
   Genes: ERR2230076.contigs.RAST.CDS.3522 or (unknown gene and ERR2230076.contigs.RAST.CDS.1945)

Genes: ERR2230076.contigs.RAST.CDS.386, ERR2230076.contigs.RAST.CDS.396, ERR2230076.contigs.RAST.CDS.1196, ERR2230076.contigs.RAST.CDS.3545, ERR2230076.contigs.RAST.CDS.3522, ERR2230076.contigs.RAST.CDS.1945, ERR2230076.contigs.RAST.CDS.3159, ERR2230076.contigs.RAST.CDS.729, ERR2230076.contigs.RAST.CDS.3549, ERR2230076.contigs.RAST.CDS.3550, ERR2230076.contigs.RAST.CDS.3540, ERR2230076.contigs.RAST.CDS.453